One subsystem of Lactobacillus rhamnosus L34 (Tjmoutinho/Lactobacillus), a genome-scale metabolic model of Lacticaseibacillus rhamnosus: 112 reactions and 108 genes.
The model file names no subsystems; reactions are grouped by the subsystem or pathway that their identifiers have in BiGG, VMH, KEGG or MetaCyc, so a group may be only a fragment of its pathway.

reaction | equation | compartment | EC | gene rule | PMID
hydrogenase (ubiquinone-8: 2 protons) | 2 H+ [cytosol] + H2 [cytosol] + Ubiquinone-8 [cytosol] → 2 H+ [extracellular] + Ubiquinol-8 [cytosol] | several | 1.18.99.1 | 1390384_._3_._peg_._1395 or 1390384_._3_._peg_._2200 or 1390384_._3_._peg_._2201 | -
L-methionine R-oxide transport via ABC system | H2O [cytosol] + ATP [cytosol] + L-methionine R-oxide [extracellular] → ADP [cytosol] + Phosphate [cytosol] + H+ [cytosol] + L-methionine R-oxide [cytosol] | several | - | (1390384_._3_._peg_._2166 or 1390384_._3_._peg_._654 or 1390384_._3_._peg_._656) and 1390384_._3_._peg_._652 | -
Lead (Pb+2) ABC transporter | H2O [cytosol] + ATP [cytosol] + Pb [cytosol] → ADP [cytosol] + Phosphate [cytosol] + H+ [cytosol] + Pb [extracellular] | several | - | 1390384_._3_._peg_._2252 or 1390384_._3_._peg_._2312 or 1390384_._3_._peg_._85 | -
glycine transport in/out via proton symport | Glycine [extracellular] + H+ [extracellular] ⇌ Glycine [cytosol] + H+ [cytosol] | several | 2.A.3.1.- | 1390384_._3_._peg_._845 | -
oligopeptide-transporting ATPase | H2O [cytosol] + ATP [cytosol] + L-alanylglycine [extracellular] → ADP [cytosol] + Phosphate [cytosol] + H+ [cytosol] + L-alanylglycine [cytosol] | several | 3.6.3.23, 3.A.1.5.- | (1390384_._3_._peg_._1121 or 1390384_._3_._peg_._1261 or 1390384_._3_._peg_._231) or (1390384_._3_._peg_._1124 or 1390384_._3_._peg_._1263 or 1390384_._3_._peg_._233) or (1390384_._3_._peg_._1122 or 1390384_._3_._peg_._1262 or 1390384_._3_._peg_._230) or (1390384_._3_._peg_._1265 or 1390384_._3_._peg_._2061 or 1390384_._3_._peg_._234 or 1390384_._3_._peg_._2371 or 1390384_._3_._peg_._2519 or 1390384_._3_._peg_._629) | -
Dipeptide transport via ABC system (ala-thr) | H2O [cytosol] + ATP [cytosol] + ala-L-Thr-L [extracellular] → ADP [cytosol] + Phosphate [cytosol] + H+ [cytosol] + ala-L-Thr-L [cytosol] | several | 3.A.1.5.- | (1390384_._3_._peg_._1121 or 1390384_._3_._peg_._1261 or 1390384_._3_._peg_._231) or (1390384_._3_._peg_._1124 or 1390384_._3_._peg_._1263 or 1390384_._3_._peg_._233) or (1390384_._3_._peg_._1122 or 1390384_._3_._peg_._1262 or 1390384_._3_._peg_._230) or (1390384_._3_._peg_._1265 or 1390384_._3_._peg_._2061 or 1390384_._3_._peg_._234 or 1390384_._3_._peg_._2371 or 1390384_._3_._peg_._2519 or 1390384_._3_._peg_._629) | -
Dipeptide transport via ABC system (ala-glu) | H2O [cytosol] + ATP [cytosol] + ala-L-glu-L [extracellular] → ADP [cytosol] + Phosphate [cytosol] + H+ [cytosol] + ala-L-glu-L [cytosol] | several | 3.A.1.5.- | (1390384_._3_._peg_._1121 or 1390384_._3_._peg_._1261 or 1390384_._3_._peg_._231) or (1390384_._3_._peg_._1124 or 1390384_._3_._peg_._1263 or 1390384_._3_._peg_._233) or (1390384_._3_._peg_._1122 or 1390384_._3_._peg_._1262 or 1390384_._3_._peg_._230) or (1390384_._3_._peg_._1265 or 1390384_._3_._peg_._2061 or 1390384_._3_._peg_._234 or 1390384_._3_._peg_._2371 or 1390384_._3_._peg_._2519 or 1390384_._3_._peg_._629) | -
salicin transport via PEP:Pyr PTS | Phosphoenolpyruvate [cytosol] + Salicin [extracellular] ⇌ Pyruvate [cytosol] + Salicin-6P [cytosol] | several | - | (1390384_._3_._peg_._1383 or 1390384_._3_._peg_._775) and (1390384_._3_._peg_._1383 or 1390384_._3_._peg_._775) and (1390384_._3_._peg_._1383 or 1390384_._3_._peg_._775) and (1390384_._3_._peg_._2490 or 1390384_._3_._peg_._68) | -
D-glucosamine transport via PEP:Pyr PTS | Phosphoenolpyruvate [cytosol] + GLUM [extracellular] ⇌ Pyruvate [cytosol] + D-Glucosamine phosphate [cytosol] | several | - | 1390384_._3_._peg_._2490 or 1390384_._3_._peg_._68 | -
D-fructose transport via PEP:Pyr PTS | Phosphoenolpyruvate [cytosol] + D-Fructose [extracellular] ⇌ Pyruvate [cytosol] + D-fructose-1-phosphate [cytosol] | several | - | (1390384_._3_._peg_._2490 or 1390384_._3_._peg_._68) and 1390384_._3_._peg_._491 and 1390384_._3_._peg_._491 and 1390384_._3_._peg_._491 | -
mannitol transport via PEP:Pyr PTS | Phosphoenolpyruvate [cytosol] + D-Mannitol [extracellular] ⇌ Pyruvate [cytosol] + D-mannitol-1-phosphate [cytosol] | several | - | (1390384_._3_._peg_._2490 or 1390384_._3_._peg_._68) and 1390384_._3_._peg_._2149 and 1390384_._3_._peg_._2151 and 1390384_._3_._peg_._2151 | -
maltose transport via PEP:Pyr PTS | Phosphoenolpyruvate [cytosol] + Maltose [extracellular] ⇌ Pyruvate [cytosol] + maltose-6-phosphate [cytosol] | several | - | 1390384_._3_._peg_._2490 or 1390384_._3_._peg_._68 | -
sucrose transport via PEP:Pyr PTS | Phosphoenolpyruvate [cytosol] + Sucrose [extracellular] ⇌ Pyruvate [cytosol] + 6-Phosphosucrose [cytosol] | several | - | (1390384_._3_._peg_._1234 or 1390384_._3_._peg_._1297) and (1390384_._3_._peg_._1234 or 1390384_._3_._peg_._1297) and (1390384_._3_._peg_._2490 or 1390384_._3_._peg_._68) | -
Galactitol transport via PEP:Pyr PTS | Phosphoenolpyruvate [cytosol] + Dulcose [extracellular] ⇌ Pyruvate [cytosol] + Galactitol 1-phosphate [cytosol] | several | - | (1390384_._3_._peg_._1226 or 1390384_._3_._peg_._1961) and (1390384_._3_._peg_._1227 or 1390384_._3_._peg_._1963) and (1390384_._3_._peg_._1962 or 1390384_._3_._peg_._2504) and (1390384_._3_._peg_._2490 or 1390384_._3_._peg_._68) | -
N-Acetyl-D-glucosamine transport via PEP:Pyr PTS | Phosphoenolpyruvate [cytosol] + N-Acetyl-D-glucosamine [extracellular] ⇌ Pyruvate [cytosol] + N-Acetyl-D-glucosamine 6-phosphate [cytosol] | several | - | 1390384_._3_._peg_._2490 or 1390384_._3_._peg_._68 | -
arbutin transport via PEP:Pyr PTS | Phosphoenolpyruvate [cytosol] + Ursin [extracellular] ⇌ Pyruvate [cytosol] + Arbutin-6P [cytosol] | several | - | (1390384_._3_._peg_._1383 or 1390384_._3_._peg_._775) and (1390384_._3_._peg_._1383 or 1390384_._3_._peg_._775) and (1390384_._3_._peg_._1383 or 1390384_._3_._peg_._775) and (1390384_._3_._peg_._2490 or 1390384_._3_._peg_._68) | -
Lactose transport via PEP:Pyr PTS | Phosphoenolpyruvate [cytosol] + LACT [extracellular] ⇌ Pyruvate [cytosol] + Lactose-6-phosphate [cytosol] | several | - | (1390384_._3_._peg_._2479 or 1390384_._3_._peg_._2748) or (1390384_._3_._peg_._2481 or 1390384_._3_._peg_._2750) or (1390384_._3_._peg_._2479 or 1390384_._3_._peg_._2748) | -
D-sorbitol transport via PEP:Pyr PTS | Phosphoenolpyruvate [cytosol] + Sorbitol [extracellular] ⇌ Pyruvate [cytosol] + Sorbitol 6-phosphate [cytosol] | several | - | (1390384_._3_._peg_._2490 or 1390384_._3_._peg_._68) and 1390384_._3_._peg_._1985 and 1390384_._3_._peg_._1987 | -
D-mannose transport via PEP:Pyr PTS | Phosphoenolpyruvate [cytosol] + D-Mannose [extracellular] ⇌ Pyruvate [cytosol] + D-mannose-6-phosphate [cytosol] | several | - | 1390384_._3_._peg_._2104 or ((1390384_._3_._peg_._2106 or 1390384_._3_._peg_._2575) and (1390384_._3_._peg_._2106 or 1390384_._3_._peg_._2624) and (1390384_._3_._peg_._2490 or 1390384_._3_._peg_._68) and 1390384_._3_._peg_._2105) | -
D-glucose transport via PEP:Pyr PTS | D-Glucose [extracellular] + Phosphoenolpyruvate [cytosol] ⇌ Pyruvate [cytosol] + D-glucose-6-phosphate [cytosol] | several | - | 1390384_._3_._peg_._2490 or 1390384_._3_._peg_._68 | -
trehalose transport via PEP:Pyr PTS | Phosphoenolpyruvate [cytosol] + TRHL [extracellular] ⇌ Pyruvate [cytosol] + Trehalose 6-phosphate [cytosol] | several | - | (1390384_._3_._peg_._2490 or 1390384_._3_._peg_._68) and 1390384_._3_._peg_._2706 and 1390384_._3_._peg_._2706 | -
cellobiose transport via PEP:Pyr PTS | Phosphoenolpyruvate [cytosol] + CELB [extracellular] ⇌ Pyruvate [cytosol] + cellobiose 6-phoshate [cytosol] | several | - | ((1390384_._3_._peg_._1272 or 1390384_._3_._peg_._2093) and (1390384_._3_._peg_._1276 or 1390384_._3_._peg_._2088)) or (1390384_._3_._peg_._1437 or 1390384_._3_._peg_._2092) | -
Cadmium-translocating P-type ATPase | H2O [cytosol] + ATP [cytosol] + Cd2+ [cytosol] → ADP [cytosol] + Phosphate [cytosol] + H+ [cytosol] + Cd2+ [extracellular] | several | 3.6.3.3, 3.6.3.46, 3.A.3.-.- | 1390384_._3_._peg_._2252 or 1390384_._3_._peg_._2312 or 1390384_._3_._peg_._85 | -
ATP phosphohydrolase (glycerol-3-phosphate-importing) | H2O [cytosol] + ATP [cytosol] + Glycerol-3-phosphate [extracellular] → ADP [cytosol] + Phosphate [cytosol] + H+ [cytosol] + Glycerol-3-phosphate [cytosol] | several | 3.6.3.20, 7.6.2.j | 1390384_._3_._peg_._2034 or 1390384_._3_._peg_._2032 or 1390384_._3_._peg_._2033 | -
H2Ot5 | H2O [cytosol] → H2O [extracellular] | several | - | - | -
oligopeptide-transporting ATPase | H2O [cytosol] + ATP [cytosol] + Cys-Gly [extracellular] → ADP [cytosol] + Phosphate [cytosol] + H+ [cytosol] + Cys-Gly [cytosol] | several | 3.6.3.23, 3.A.1.5.- | (1390384_._3_._peg_._1121 or 1390384_._3_._peg_._1261 or 1390384_._3_._peg_._231) or (1390384_._3_._peg_._1124 or 1390384_._3_._peg_._1263 or 1390384_._3_._peg_._233) or (1390384_._3_._peg_._1122 or 1390384_._3_._peg_._1262 or 1390384_._3_._peg_._230) or (1390384_._3_._peg_._1265 or 1390384_._3_._peg_._2061 or 1390384_._3_._peg_._234 or 1390384_._3_._peg_._2371 or 1390384_._3_._peg_._2519 or 1390384_._3_._peg_._629) | -
D-gluconate transport via proton symport, reversible | H+ [extracellular] + GLCN [extracellular] ⇌ H+ [cytosol] + GLCN [cytosol] | several | - | 1390384_._3_._peg_._2442 | -
Ammonia transport via diffusion | NH3 [extracellular] ⇌ NH3 [cytosol] | several | - | 1390384_._3_._peg_._2734 | -
hexanesulfonate transport via ABC system | H2O [cytosol] + ATP [cytosol] + hexanesulfonate [extracellular] → ADP [cytosol] + Phosphate [cytosol] + H+ [cytosol] + hexanesulfonate [cytosol] | several | - | 1390384_._3_._peg_._1622 | -
iron (II) transport via ABC system | H2O [cytosol] + ATP [cytosol] + Fe2+ [extracellular] → ADP [cytosol] + Phosphate [cytosol] + H+ [cytosol] + Fe2+ [cytosol] | several | - | 1390384_._3_._peg_._8 | -
oligopeptide-transporting ATPase | H2O [cytosol] + ATP [cytosol] + Gly-Met [extracellular] → ADP [cytosol] + Phosphate [cytosol] + H+ [cytosol] + Gly-Met [cytosol] | several | 3.6.3.23, 3.A.1.5.- | (1390384_._3_._peg_._1121 or 1390384_._3_._peg_._1261 or 1390384_._3_._peg_._231) or (1390384_._3_._peg_._1124 or 1390384_._3_._peg_._1263 or 1390384_._3_._peg_._233) or (1390384_._3_._peg_._1122 or 1390384_._3_._peg_._1262 or 1390384_._3_._peg_._230) or (1390384_._3_._peg_._1265 or 1390384_._3_._peg_._2061 or 1390384_._3_._peg_._234 or 1390384_._3_._peg_._2371 or 1390384_._3_._peg_._2519 or 1390384_._3_._peg_._629) | -
phosphate-transporting ATPase | H2O [cytosol] + ATP [cytosol] + Phosphate [extracellular] ⇌ ADP [cytosol] + 2 Phosphate [cytosol] + H+ [cytosol] | several | 3.6.3.27, 3.A.1.7.-, 7.3.2.1 | (1390384_._3_._peg_._553 or 1390384_._3_._peg_._938) and (1390384_._3_._peg_._934 or 1390384_._3_._peg_._935) and 1390384_._3_._peg_._936 and 1390384_._3_._peg_._937 | -
nonpolar-amino-acid-transporting ATPase | H2O [cytosol] + ATP [cytosol] + L-Methionine [extracellular] → ADP [cytosol] + Phosphate [cytosol] + L-Methionine [cytosol] + H+ [cytosol] | several | 3.6.3.22 | (1390384_._3_._peg_._2166 or 1390384_._3_._peg_._654 or 1390384_._3_._peg_._656) and 1390384_._3_._peg_._652 | -
cytochrome oxidase bo3 (ubiquinol-8: 2.5 protons) | 0.5 O2 [cytosol] + 2.5 H+ [cytosol] + Ubiquinol-8 [cytosol] → H2O [cytosol] + 2.5 H+ [extracellular] + Ubiquinone-8 [cytosol] | several | - | (1390384_._3_._peg_._1394 or 1390384_._3_._peg_._2200 or 1390384_._3_._peg_._2201) and (1390384_._3_._peg_._1395 or 1390384_._3_._peg_._2200 or 1390384_._3_._peg_._2201) | -
Choline ABC transport | H2O [cytosol] + ATP [cytosol] + Choline sulfate [extracellular] → ADP [cytosol] + Phosphate [cytosol] + H+ [cytosol] + Choline sulfate [cytosol] | several | - | 1390384_._3_._peg_._2248 | -
zinc transport via ABC system | H2O [cytosol] + ATP [cytosol] + Zn2+ [extracellular] → ADP [cytosol] + Phosphate [cytosol] + Zn2+ [cytosol] + H+ [cytosol] | several | 3.A.1.15.-, 7.2.2.s | 1390384_._3_._peg_._2444 | -
choline transport via ABC system | H2O [cytosol] + ATP [cytosol] + Choline [extracellular] → ADP [cytosol] + Phosphate [cytosol] + H+ [cytosol] + Choline [cytosol] | several | - | 1390384_._3_._peg_._2248 | -
oligopeptide-transporting ATPase | H2O [cytosol] + ATP [cytosol] + ala-L-asp-L [extracellular] → ADP [cytosol] + Phosphate [cytosol] + H+ [cytosol] + ala-L-asp-L [cytosol] | several | 3.6.3.23, 3.A.1.5.- | (1390384_._3_._peg_._1121 or 1390384_._3_._peg_._1261 or 1390384_._3_._peg_._231) or (1390384_._3_._peg_._1124 or 1390384_._3_._peg_._1263 or 1390384_._3_._peg_._233) or (1390384_._3_._peg_._1122 or 1390384_._3_._peg_._1262 or 1390384_._3_._peg_._230) or (1390384_._3_._peg_._1265 or 1390384_._3_._peg_._2061 or 1390384_._3_._peg_._234 or 1390384_._3_._peg_._2371 or 1390384_._3_._peg_._2519 or 1390384_._3_._peg_._629) | -
melibiose transport in via symport | H+ [extracellular] + Melibiose [extracellular] ⇌ H+ [cytosol] + Melibiose [cytosol] | several | - | 1390384_._3_._peg_._14 | -
ethanesulfonate transport via ABC system | H2O [cytosol] + ATP [cytosol] + ethanesulfonate [extracellular] → ADP [cytosol] + Phosphate [cytosol] + H+ [cytosol] + ethanesulfonate [cytosol] | several | - | 1390384_._3_._peg_._1622 | -
ATP phosphohydrolase (taurine-importing) | H2O [cytosol] + ATP [cytosol] + Taurine [extracellular] → ADP [cytosol] + Phosphate [cytosol] + H+ [cytosol] + Taurine [cytosol] | several | 3.6.3.36, 3.A.1.17.- | 1390384_._3_._peg_._1622 or 1390384_._3_._peg_._2340 | -
2-dehydro-3-deoxy-D-gluconate transport via proton symport, reversible | H+ [extracellular] + 2-keto-3-deoxygluconate [extracellular] ⇌ H+ [cytosol] + 2-keto-3-deoxygluconate [cytosol] | several | - | 1390384_._3_._peg_._1968 | -
Gly-Phe ABC transporters | H2O [cytosol] + ATP [cytosol] + Gly-Phe [extracellular] → ADP [cytosol] + Phosphate [cytosol] + H+ [cytosol] + Gly-Phe [cytosol] | several | 3.A.1.5.- | (1390384_._3_._peg_._1121 or 1390384_._3_._peg_._1261 or 1390384_._3_._peg_._231) or (1390384_._3_._peg_._1124 or 1390384_._3_._peg_._1263 or 1390384_._3_._peg_._233) or (1390384_._3_._peg_._1122 or 1390384_._3_._peg_._1262 or 1390384_._3_._peg_._230) or (1390384_._3_._peg_._1265 or 1390384_._3_._peg_._2061 or 1390384_._3_._peg_._234 or 1390384_._3_._peg_._2371 or 1390384_._3_._peg_._2519 or 1390384_._3_._peg_._629) | -
D-serine transport via proton symport | H+ [extracellular] + D-Serine [extracellular] ⇌ H+ [cytosol] + D-Serine [cytosol] | several | 2.A.3.1.- | 1390384_._3_._peg_._845 | -
SERt2 | L-Serine [extracellular] + H+ [extracellular] ⇌ L-Serine [cytosol] + H+ [cytosol] | several | 2.A.42.-.- | 1390384_._3_._peg_._845 | -
D-xylose transport in via proton symport | H+ [extracellular] + Xylose [extracellular] ⇌ H+ [cytosol] + Xylose [cytosol] | several | - | 1390384_._3_._peg_._2679 | -
D-methionine transport via ABC system | H2O [cytosol] + ATP [cytosol] + D-Methionine [extracellular] → ADP [cytosol] + Phosphate [cytosol] + H+ [cytosol] + D-Methionine [cytosol] | several | 7.4.2.j | (1390384_._3_._peg_._2166 or 1390384_._3_._peg_._654 or 1390384_._3_._peg_._656) and 1390384_._3_._peg_._652 | -
Butyro-betaine ABC transport | H2O [cytosol] + ATP [cytosol] + Butyro-betaine [extracellular] → ADP [cytosol] + Phosphate [cytosol] + H+ [cytosol] + Butyro-betaine [cytosol] | several | - | (1390384_._3_._peg_._1347 or 1390384_._3_._peg_._1854) and (1390384_._3_._peg_._1348 or 1390384_._3_._peg_._1854) and (1390384_._3_._peg_._1349 or 1390384_._3_._peg_._1853) | -
Gly-Cys ABC transporters | H2O [cytosol] + ATP [cytosol] + Gly-Cys [extracellular] → ADP [cytosol] + Phosphate [cytosol] + H+ [cytosol] + Gly-Cys [cytosol] | several | 3.A.1.5.- | (1390384_._3_._peg_._1121 or 1390384_._3_._peg_._1261 or 1390384_._3_._peg_._231) or (1390384_._3_._peg_._1124 or 1390384_._3_._peg_._1263 or 1390384_._3_._peg_._233) or (1390384_._3_._peg_._1122 or 1390384_._3_._peg_._1262 or 1390384_._3_._peg_._230) or (1390384_._3_._peg_._1265 or 1390384_._3_._peg_._2061 or 1390384_._3_._peg_._234 or 1390384_._3_._peg_._2371 or 1390384_._3_._peg_._2519 or 1390384_._3_._peg_._629) | -
Xanthine ion-coupled transport | H+ [extracellular] + XAN [extracellular] ⇌ H+ [cytosol] + XAN [cytosol] | several | 2.A.40.-.- | 1390384_._3_._peg_._761 | -
oligopeptide-transporting ATPase | H2O [cytosol] + ATP [cytosol] + Gly-Gln [extracellular] → ADP [cytosol] + Phosphate [cytosol] + H+ [cytosol] + Gly-Gln [cytosol] | several | 3.6.3.23, 3.A.1.5.- | (1390384_._3_._peg_._1121 or 1390384_._3_._peg_._1261 or 1390384_._3_._peg_._231) or (1390384_._3_._peg_._1124 or 1390384_._3_._peg_._1263 or 1390384_._3_._peg_._233) or (1390384_._3_._peg_._1122 or 1390384_._3_._peg_._1262 or 1390384_._3_._peg_._230) or (1390384_._3_._peg_._1265 or 1390384_._3_._peg_._2061 or 1390384_._3_._peg_._234 or 1390384_._3_._peg_._2371 or 1390384_._3_._peg_._2519 or 1390384_._3_._peg_._629) | -
riboflavin transport in via proton symport | H+ [extracellular] + Riboflavin [extracellular] ⇌ H+ [cytosol] + Riboflavin [cytosol] | several | - | 1390384_._3_._peg_._467 | -
ATP phosphohydrolase (disaccharide-importing) | H2O [cytosol] + ATP [cytosol] + Amylotriose [extracellular] → ADP [cytosol] + Phosphate [cytosol] + H+ [cytosol] + Amylotriose [cytosol] | several | 3.6.3.18 | 1390384_._3_._peg_._886 | -
D-alanine transport via proton symport | H+ [extracellular] + D-Alanine [extracellular] ⇌ H+ [cytosol] + D-Alanine [cytosol] | several | 2.A.3.1.- | 1390384_._3_._peg_._845 or 1390384_._3_._peg_._845 | -
monosaccharide-transporting ATPase | H2O [cytosol] + ATP [cytosol] + Thyminose [extracellular] → ADP [cytosol] + Phosphate [cytosol] + H+ [cytosol] + Thyminose [cytosol] | several | 3.6.3.17 | 1390384_._3_._peg_._2537 and 1390384_._3_._peg_._2538 and 1390384_._3_._peg_._2539 | -
Maltose-ABC transport | H2O [cytosol] + ATP [cytosol] + Maltose [extracellular] → ADP [cytosol] + Phosphate [cytosol] + H+ [cytosol] + Maltose [cytosol] | several | 3.6.3.18, 3.6.3.19, 3.A.1.1.- | 1390384_._3_._peg_._886 | -
Isethionate transport via ABC system | H2O [cytosol] + ATP [cytosol] + Isethionate [extracellular] → ADP [cytosol] + Phosphate [cytosol] + H+ [cytosol] + Isethionate [cytosol] | several | - | 1390384_._3_._peg_._1622 | -
butanesulfonate transport via ABC system | H2O [cytosol] + ATP [cytosol] + butanesulfonate [extracellular] → ADP [cytosol] + Phosphate [cytosol] + H+ [cytosol] + butanesulfonate [cytosol] | several | - | 1390384_._3_._peg_._1622 | -
L-lysine reversible transport via proton symport | L-Lysine [extracellular] + H+ [extracellular] ⇌ L-Lysine [cytosol] + H+ [cytosol] | several | - | 1390384_._3_._peg_._1071 | -
Glycine betaine transport via ABC system | H2O [cytosol] + ATP [cytosol] + BET [extracellular] → ADP [cytosol] + Phosphate [cytosol] + H+ [cytosol] + BET [cytosol] | several | 3.A.1.12.- | ((1390384_._3_._peg_._1347 or 1390384_._3_._peg_._1854) and (1390384_._3_._peg_._1348 or 1390384_._3_._peg_._1854) and (1390384_._3_._peg_._1349 or 1390384_._3_._peg_._1853)) or (1390384_._3_._peg_._1349 or 1390384_._3_._peg_._1853) | -
Gly-Try ABC transporters | H2O [cytosol] + ATP [cytosol] + Gly-Tyr [extracellular] → ADP [cytosol] + Phosphate [cytosol] + H+ [cytosol] + Gly-Tyr [cytosol] | several | 3.A.1.5.- | (1390384_._3_._peg_._1121 or 1390384_._3_._peg_._1261 or 1390384_._3_._peg_._231) or (1390384_._3_._peg_._1124 or 1390384_._3_._peg_._1263 or 1390384_._3_._peg_._233) or (1390384_._3_._peg_._1122 or 1390384_._3_._peg_._1262 or 1390384_._3_._peg_._230) or (1390384_._3_._peg_._1265 or 1390384_._3_._peg_._2061 or 1390384_._3_._peg_._234 or 1390384_._3_._peg_._2371 or 1390384_._3_._peg_._2519 or 1390384_._3_._peg_._629) | -
ATP phosphohydrolase (ferric-ion-transporting) | H2O [cytosol] + ATP [cytosol] + fe3 [extracellular] → ADP [cytosol] + Phosphate [cytosol] + H+ [cytosol] + fe3 [cytosol] | several | 3.6.3.30, 7.2.2.e | - | -
Proton sodium antiport | H+ [cytosol] + Na+ [extracellular] ⇌ H+ [extracellular] + Na+ [cytosol] | several | - | 1390384_._3_._peg_._2838 or 1390384_._3_._peg_._2721 or 1390384_._3_._peg_._2721 | -
manganese transport in via proton symport | Mn2+ [extracellular] + H+ [extracellular] → Mn2+ [cytosol] + H+ [cytosol] | several | 2.A.55.-.- | 1390384_._3_._peg_._1159 or 1390384_._3_._peg_._1587 | -
cobalt transport in/out via permease (no H+) | Co2+ [cytosol] ⇌ Co2+ [extracellular] | several | - | 1390384_._3_._peg_._2822 or 1390384_._3_._peg_._969 | -
arsenobetaine transport in via ABC system | H2O [cytosol] + ATP [cytosol] + ARSENOBETAINE [extracellular] → ADP [cytosol] + Phosphate [cytosol] + H+ [cytosol] + ARSENOBETAINE [cytosol] | several | - | (1390384_._3_._peg_._1347 or 1390384_._3_._peg_._1854) and (1390384_._3_._peg_._1348 or 1390384_._3_._peg_._1854) and (1390384_._3_._peg_._1349 or 1390384_._3_._peg_._1853) | -
L-methionine S-oxide transport via ABC system | H2O [cytosol] + ATP [cytosol] + L-Methionine S-oxide [extracellular] → ADP [cytosol] + Phosphate [cytosol] + H+ [cytosol] + L-Methionine S-oxide [cytosol] | several | - | (1390384_._3_._peg_._2166 or 1390384_._3_._peg_._654 or 1390384_._3_._peg_._656) and 1390384_._3_._peg_._652 | -
Mercury (Hg+2) ABC transporter | H2O [cytosol] + ATP [cytosol] + Hg2+ [cytosol] → ADP [cytosol] + Phosphate [cytosol] + H+ [cytosol] + Hg2+ [extracellular] | several | - | 1390384_._3_._peg_._2252 or 1390384_._3_._peg_._2312 or 1390384_._3_._peg_._85 | -
oligopeptide-transporting ATPase | H2O [cytosol] + ATP [cytosol] + Ala-Leu [extracellular] → ADP [cytosol] + Phosphate [cytosol] + H+ [cytosol] + Ala-Leu [cytosol] | several | 3.6.3.23, 3.A.1.5.- | (1390384_._3_._peg_._1121 or 1390384_._3_._peg_._1261 or 1390384_._3_._peg_._231) or (1390384_._3_._peg_._1124 or 1390384_._3_._peg_._1263 or 1390384_._3_._peg_._233) or (1390384_._3_._peg_._1122 or 1390384_._3_._peg_._1262 or 1390384_._3_._peg_._230) or (1390384_._3_._peg_._1265 or 1390384_._3_._peg_._2061 or 1390384_._3_._peg_._234 or 1390384_._3_._peg_._2371 or 1390384_._3_._peg_._2519 or 1390384_._3_._peg_._629) | -
cysteate transport via ABC system | H2O [cytosol] + ATP [cytosol] + L-Cysteate [extracellular] → ADP [cytosol] + Phosphate [cytosol] + H+ [cytosol] + L-Cysteate [cytosol] | several | - | 1390384_._3_._peg_._1622 | -
oligopeptide-transporting ATPase | H2O [cytosol] + ATP [cytosol] + gly-asp-L [extracellular] → ADP [cytosol] + Phosphate [cytosol] + H+ [cytosol] + gly-asp-L [cytosol] | several | 3.6.3.23 | (1390384_._3_._peg_._1121 or 1390384_._3_._peg_._1261 or 1390384_._3_._peg_._231) or (1390384_._3_._peg_._1124 or 1390384_._3_._peg_._1263 or 1390384_._3_._peg_._233) or (1390384_._3_._peg_._1122 or 1390384_._3_._peg_._1262 or 1390384_._3_._peg_._230) or (1390384_._3_._peg_._1265 or 1390384_._3_._peg_._2061 or 1390384_._3_._peg_._234 or 1390384_._3_._peg_._2371 or 1390384_._3_._peg_._2519 or 1390384_._3_._peg_._629) | -
MOPS transport via ABC system | H2O [cytosol] + ATP [cytosol] + MOPS [extracellular] → ADP [cytosol] + Phosphate [cytosol] + H+ [cytosol] + MOPS [cytosol] | several | - | 1390384_._3_._peg_._1622 | -
cytochrome oxidase bd (menaquinol-8: 2 protons) | 0.5 O2 [cytosol] + 2 H+ [cytosol] + Menaquinol 8 [cytosol] → H2O [cytosol] + 2 H+ [extracellular] + Menaquinone 8 [cytosol] | several | - | (1390384_._3_._peg_._1395 or 1390384_._3_._peg_._2200 or 1390384_._3_._peg_._2201) or (1390384_._3_._peg_._1394 or 1390384_._3_._peg_._2200 or 1390384_._3_._peg_._2201) | -
Crotono-betaine ABC transport | H2O [cytosol] + ATP [cytosol] + crotonobetaine [extracellular] → ADP [cytosol] + Phosphate [cytosol] + H+ [cytosol] + crotonobetaine [cytosol] | several | - | (1390384_._3_._peg_._1347 or 1390384_._3_._peg_._1854) and (1390384_._3_._peg_._1348 or 1390384_._3_._peg_._1854) and (1390384_._3_._peg_._1349 or 1390384_._3_._peg_._1853) | -
sulfoacetate transport via ABC system | H2O [cytosol] + ATP [cytosol] + Sulfoacetate [extracellular] → ADP [cytosol] + Phosphate [cytosol] + H+ [cytosol] + Sulfoacetate [cytosol] | several | - | 1390384_._3_._peg_._1622 | -
Dipeptide transport via ABC system (gly-pro-L) | H2O [cytosol] + ATP [cytosol] + gly-pro-L [extracellular] → ADP [cytosol] + Phosphate [cytosol] + H+ [cytosol] + gly-pro-L [cytosol] | several | 3.A.1.5.- | (1390384_._3_._peg_._1121 or 1390384_._3_._peg_._1261 or 1390384_._3_._peg_._231) or (1390384_._3_._peg_._1124 or 1390384_._3_._peg_._1263 or 1390384_._3_._peg_._233) or (1390384_._3_._peg_._1122 or 1390384_._3_._peg_._1262 or 1390384_._3_._peg_._230) or (1390384_._3_._peg_._1265 or 1390384_._3_._peg_._2061 or 1390384_._3_._peg_._234 or 1390384_._3_._peg_._2371 or 1390384_._3_._peg_._2519 or 1390384_._3_._peg_._629) | -
maltohexaose transport via ABC system | H2O [cytosol] + ATP [cytosol] + Maltohexaose [extracellular] → ADP [cytosol] + Phosphate [cytosol] + H+ [cytosol] + Maltohexaose [cytosol] | several | - | 1390384_._3_._peg_._886 | -
Gly-Leu ABC transporters | H2O [cytosol] + ATP [cytosol] + Gly-Leu [extracellular] → ADP [cytosol] + Phosphate [cytosol] + H+ [cytosol] + Gly-Leu [cytosol] | several | 3.A.1.5.- | (1390384_._3_._peg_._1121 or 1390384_._3_._peg_._1261 or 1390384_._3_._peg_._231) or (1390384_._3_._peg_._1124 or 1390384_._3_._peg_._1263 or 1390384_._3_._peg_._233) or (1390384_._3_._peg_._1122 or 1390384_._3_._peg_._1262 or 1390384_._3_._peg_._230) or (1390384_._3_._peg_._1265 or 1390384_._3_._peg_._2061 or 1390384_._3_._peg_._234 or 1390384_._3_._peg_._2371 or 1390384_._3_._peg_._2519 or 1390384_._3_._peg_._629) | -
ABC-type manganese permease complex | H2O [cytosol] + ATP [cytosol] + Mn2+ [extracellular] → ADP [cytosol] + Phosphate [cytosol] + Mn2+ [cytosol] + H+ [cytosol] | several | 3.6.3.35, 3.A.1.15.-, 7.2.2.c | 1390384_._3_._peg_._1595 and 1390384_._3_._peg_._1596 and 1390384_._3_._peg_._1597 | -
O2 transport via diffusion | O2 [extracellular] ⇌ O2 [cytosol] | several | - | - | -
Dipeptide transport via ABC system (gly-glu) | H2O [cytosol] + ATP [cytosol] + gly-glu-L [extracellular] → ADP [cytosol] + Phosphate [cytosol] + H+ [cytosol] + gly-glu-L [cytosol] | several | - | (1390384_._3_._peg_._1121 or 1390384_._3_._peg_._1261 or 1390384_._3_._peg_._231) or (1390384_._3_._peg_._1124 or 1390384_._3_._peg_._1263 or 1390384_._3_._peg_._233) or (1390384_._3_._peg_._1122 or 1390384_._3_._peg_._1262 or 1390384_._3_._peg_._230) or (1390384_._3_._peg_._1265 or 1390384_._3_._peg_._2061 or 1390384_._3_._peg_._234 or 1390384_._3_._peg_._2371 or 1390384_._3_._peg_._2519 or 1390384_._3_._peg_._629) | -
methanesulfonate transport via ABC system | H2O [cytosol] + ATP [cytosol] + methanesulfonate [extracellular] → ADP [cytosol] + Phosphate [cytosol] + H+ [cytosol] + methanesulfonate [cytosol] | several | - | 1390384_._3_._peg_._1622 | -
oligopeptide-transporting ATPase | H2O [cytosol] + ATP [cytosol] + Ala-Gln [extracellular] → ADP [cytosol] + Phosphate [cytosol] + H+ [cytosol] + Ala-Gln [cytosol] | several | 3.6.3.23, 3.A.1.5.- | (1390384_._3_._peg_._1121 or 1390384_._3_._peg_._1261 or 1390384_._3_._peg_._231) or (1390384_._3_._peg_._1124 or 1390384_._3_._peg_._1263 or 1390384_._3_._peg_._233) or (1390384_._3_._peg_._1122 or 1390384_._3_._peg_._1262 or 1390384_._3_._peg_._230) or (1390384_._3_._peg_._1265 or 1390384_._3_._peg_._2061 or 1390384_._3_._peg_._234 or 1390384_._3_._peg_._2371 or 1390384_._3_._peg_._2519 or 1390384_._3_._peg_._629) | -
Uracil permease | H+ [extracellular] + Uracil [extracellular] ⇌ H+ [cytosol] + Uracil [cytosol] | several | 2.A.40.-.- | 1390384_._3_._peg_._390 | -
ATP phosphohydrolase (polar-amino-acid-importing) | H2O [cytosol] + ATP [cytosol] + L-Glutamine [extracellular] → ADP [cytosol] + Phosphate [cytosol] + L-Glutamine [cytosol] + H+ [cytosol] | several | 3.6.3.21, 7.4.2.1 | 1390384_._3_._peg_._1191 or 1390384_._3_._peg_._2124 | -
Dipeptide transport via ABC system (met-ala) | H2O [cytosol] + ATP [cytosol] + met-L-ala-L [extracellular] → ADP [cytosol] + Phosphate [cytosol] + H+ [cytosol] + met-L-ala-L [cytosol] | several | 3.A.1.5.- | (1390384_._3_._peg_._1121 or 1390384_._3_._peg_._1261 or 1390384_._3_._peg_._231) or (1390384_._3_._peg_._1124 or 1390384_._3_._peg_._1263 or 1390384_._3_._peg_._233) or (1390384_._3_._peg_._1122 or 1390384_._3_._peg_._1262 or 1390384_._3_._peg_._230) or (1390384_._3_._peg_._1265 or 1390384_._3_._peg_._2061 or 1390384_._3_._peg_._234 or 1390384_._3_._peg_._2371 or 1390384_._3_._peg_._2519 or 1390384_._3_._peg_._629) | -
Dipeptide transport via ABC system (gly-asn) | H2O [cytosol] + ATP [cytosol] + gly-asn-L [extracellular] → ADP [cytosol] + Phosphate [cytosol] + H+ [cytosol] + gly-asn-L [cytosol] | several | 3.A.1.5.- | (1390384_._3_._peg_._1121 or 1390384_._3_._peg_._1261 or 1390384_._3_._peg_._231) or (1390384_._3_._peg_._1124 or 1390384_._3_._peg_._1263 or 1390384_._3_._peg_._233) or (1390384_._3_._peg_._1122 or 1390384_._3_._peg_._1262 or 1390384_._3_._peg_._230) or (1390384_._3_._peg_._1265 or 1390384_._3_._peg_._2061 or 1390384_._3_._peg_._234 or 1390384_._3_._peg_._2371 or 1390384_._3_._peg_._2519 or 1390384_._3_._peg_._629) | -
Potassium uptake | K+ [extracellular] ⇌ K+ [cytosol] | several | 1.A.1.-.- | 1390384_._3_._peg_._2886 | -
oligopeptide-transporting ATPase | H2O [cytosol] + ATP [cytosol] + Ala-His [extracellular] → ADP [cytosol] + Phosphate [cytosol] + H+ [cytosol] + Ala-His [cytosol] | several | 3.6.3.23, 3.A.1.5.- | (1390384_._3_._peg_._1121 or 1390384_._3_._peg_._1261 or 1390384_._3_._peg_._231) or (1390384_._3_._peg_._1124 or 1390384_._3_._peg_._1263 or 1390384_._3_._peg_._233) or (1390384_._3_._peg_._1122 or 1390384_._3_._peg_._1262 or 1390384_._3_._peg_._230) or (1390384_._3_._peg_._1265 or 1390384_._3_._peg_._2061 or 1390384_._3_._peg_._234 or 1390384_._3_._peg_._2371 or 1390384_._3_._peg_._2519 or 1390384_._3_._peg_._629) | -
thiamine transport via ABC system | H2O [cytosol] + ATP [cytosol] + Thiamin [extracellular] → ADP [cytosol] + Phosphate [cytosol] + H+ [cytosol] + Thiamin [cytosol] | several | 7.6.2.p | 1390384_._3_._peg_._2526 and 1390384_._3_._peg_._2527 | -
Myo-inositol transporter 1 | H+ [extracellular] + L-Inositol [extracellular] ⇌ H+ [cytosol] + L-Inositol [cytosol] | several | - | 1390384_._3_._peg_._2425 or 1390384_._3_._peg_._70 | -
CO2 transporter via diffusion | CO2 [extracellular] ⇌ CO2 [cytosol] | several | - | - | -
L-tryptophan transport in via proton symport | L-Tryptophan [extracellular] + H+ [extracellular] → L-Tryptophan [cytosol] + H+ [cytosol] | several | 2.A.3.1.- | - | -
calcium transport in/out via proton antiporter | Ca2+ [extracellular] + H+ [cytosol] → Ca2+ [cytosol] + H+ [extracellular] | several | 2.A.19.-.- | - | -
Octadecanoate transport via proton symport | H+ [extracellular] + ocdca [extracellular] → H+ [cytosol] + ocdca [cytosol] | several | - | - | -
ARGt2 | L-Arginine [extracellular] + H+ [extracellular] → L-Arginine [cytosol] + H+ [cytosol] | several | - | - | -
Menaquinone transport | Menaquinone 7 [extracellular] → Menaquinone 7 [cytosol] | several | - | - | -
Branched chain amino acid:H+ symporter (Isoleucine) | H+ [extracellular] + L-Isoleucine [extracellular] → H+ [cytosol] + L-Isoleucine [cytosol] | several | - | - | -
sulfate transport in via proton symport | Sulfate [extracellular] + H+ [extracellular] → Sulfate [cytosol] + H+ [cytosol] | several | 2.A.53.-.- | - | -
NMN permease | Nicotinamide ribonucleotide [extracellular] → Nicotinamide ribonucleotide [cytosol] | several | - | - | -
chlorideion transport out via diffusion | Cl- [extracellular] → Cl- [cytosol] | several | - | - | -
Heme transport via ABC system | H2O [cytosol] + ATP [cytosol] + Heme [extracellular] → ADP [cytosol] + Phosphate [cytosol] + Heme [cytosol] + H+ [cytosol] | several | - | - | -
folate transport via proton simport | H+ [extracellular] + Folate [extracellular] → H+ [cytosol] + Folate [cytosol] | several | - | - | -
Pantothenate sodium symporter | PAN [extracellular] + Na+ [extracellular] → PAN [cytosol] + Na+ [cytosol] | several | - | - | -
L-valine transport in via proton symport | H+ [extracellular] + L-Valine [extracellular] → H+ [cytosol] + L-Valine [cytosol] | several | - | - | -
spermidine transport via ABC system | H2O [cytosol] + ATP [cytosol] + Spermidine [extracellular] → ADP [cytosol] + Phosphate [cytosol] + H+ [cytosol] + Spermidine [cytosol] | several | 3.6.3.31 | - | -
Copper transport via ABC system | H2O [cytosol] + ATP [cytosol] + Cu2+ [extracellular] → ADP [cytosol] + Phosphate [cytosol] + Cu2+ [cytosol] + H+ [cytosol] | several | - | 1390384_._3_._peg_._2252 or 1390384_._3_._peg_._2312 or 1390384_._3_._peg_._85 | -
Copper-transporting ATPase | H2O [cytosol] + ATP [cytosol] + Cu2+ [cytosol] → ADP [cytosol] + Phosphate [cytosol] + Cu2+ [extracellular] + H+ [cytosol] | several | 3.6.3.-, 3.6.3.4, 3.A.3.-.- | 1390384_._3_._peg_._2252 or 1390384_._3_._peg_._2312 or 1390384_._3_._peg_._85 | -
Mg2+-importing ATPase | H2O [cytosol] + ATP [cytosol] + Mg [extracellular] → ADP [cytosol] + Phosphate [cytosol] + H+ [cytosol] + Mg [cytosol] | several | 3.6.3.2, 7.2.2.m | - | -
magnesium transport in/out via permease (no H+) | Mg [cytosol] ⇌ Mg [extracellular] | several | 1.A.35.-.- | 1390384_._3_._peg_._2822 or 1390384_._3_._peg_._969 | -
monosaccharide-transporting ATPase | H2O [cytosol] + ATP [cytosol] + D-Ribose [extracellular] → ADP [cytosol] + Phosphate [cytosol] + H+ [cytosol] + D-Ribose [cytosol] | several | 3.6.3.17 | 1390384_._3_._peg_._2537 and 1390384_._3_._peg_._2538 and 1390384_._3_._peg_._2539 | -
D-ribose transport out via ABC system | H2O [cytosol] + ATP [cytosol] + D-Ribose [cytosol] → ADP [cytosol] + Phosphate [cytosol] + H+ [cytosol] + D-Ribose [extracellular] | several | 3.A.1.2.- | 1390384_._3_._peg_._2537 and 1390384_._3_._peg_._2538 and 1390384_._3_._peg_._2539 | -

Genes: 1390384_._3_._peg_._1395, 1390384_._3_._peg_._2200, 1390384_._3_._peg_._2201, 1390384_._3_._peg_._2166, 1390384_._3_._peg_._654, 1390384_._3_._peg_._656, 1390384_._3_._peg_._652, 1390384_._3_._peg_._2252, 1390384_._3_._peg_._2312, 1390384_._3_._peg_._85, 1390384_._3_._peg_._845, 1390384_._3_._peg_._1121, 1390384_._3_._peg_._1261, 1390384_._3_._peg_._231, 1390384_._3_._peg_._1124, 1390384_._3_._peg_._1263, 1390384_._3_._peg_._233, 1390384_._3_._peg_._1122, 1390384_._3_._peg_._1262, 1390384_._3_._peg_._230, 1390384_._3_._peg_._1265, 1390384_._3_._peg_._2061, 1390384_._3_._peg_._234, 1390384_._3_._peg_._2371, 1390384_._3_._peg_._2519, 1390384_._3_._peg_._629, 1390384_._3_._peg_._1383, 1390384_._3_._peg_._775, 1390384_._3_._peg_._2490, 1390384_._3_._peg_._68, 1390384_._3_._peg_._491, 1390384_._3_._peg_._2034, 1390384_._3_._peg_._2032, 1390384_._3_._peg_._2033, 1390384_._3_._peg_._2149, 1390384_._3_._peg_._2151, 1390384_._3_._peg_._2442, 1390384_._3_._peg_._2734, 1390384_._3_._peg_._1622, 1390384_._3_._peg_._8, 1390384_._3_._peg_._553, 1390384_._3_._peg_._938, 1390384_._3_._peg_._934, 1390384_._3_._peg_._935, 1390384_._3_._peg_._936, 1390384_._3_._peg_._937, 1390384_._3_._peg_._1394, 1390384_._3_._peg_._2248, 1390384_._3_._peg_._2444, 1390384_._3_._peg_._1234, 1390384_._3_._peg_._1297, 1390384_._3_._peg_._14, 1390384_._3_._peg_._1226, 1390384_._3_._peg_._1961, 1390384_._3_._peg_._1227, 1390384_._3_._peg_._1963, 1390384_._3_._peg_._1962, 1390384_._3_._peg_._2504, 1390384_._3_._peg_._2340, 1390384_._3_._peg_._1968, 1390384_._3_._peg_._2679, 1390384_._3_._peg_._1347, 1390384_._3_._peg_._1854, 1390384_._3_._peg_._1348, 1390384_._3_._peg_._1349, 1390384_._3_._peg_._1853, 1390384_._3_._peg_._2479, 1390384_._3_._peg_._2748, 1390384_._3_._peg_._2481, 1390384_._3_._peg_._2750, 1390384_._3_._peg_._761, 1390384_._3_._peg_._467, 1390384_._3_._peg_._886, 1390384_._3_._peg_._1985, 1390384_._3_._peg_._1987, 1390384_._3_._peg_._2104, 1390384_._3_._peg_._2106, 1390384_._3_._peg_._2575, 1390384_._3_._peg_._2624, 1390384_._3_._peg_._2105, 1390384_._3_._peg_._2537, 1390384_._3_._peg_._2538, 1390384_._3_._peg_._2539, 1390384_._3_._peg_._1071, 1390384_._3_._peg_._2838, 1390384_._3_._peg_._2721, 1390384_._3_._peg_._1159, 1390384_._3_._peg_._1587, 1390384_._3_._peg_._2822, 1390384_._3_._peg_._969, 1390384_._3_._peg_._2706, 1390384_._3_._peg_._1595, 1390384_._3_._peg_._1596, 1390384_._3_._peg_._1597, 1390384_._3_._peg_._390, 1390384_._3_._peg_._1191, 1390384_._3_._peg_._2124, 1390384_._3_._peg_._2886, 1390384_._3_._peg_._2526, 1390384_._3_._peg_._2527, 1390384_._3_._peg_._1272, 1390384_._3_._peg_._2093, 1390384_._3_._peg_._1276, 1390384_._3_._peg_._2088, 1390384_._3_._peg_._1437, 1390384_._3_._peg_._2092, 1390384_._3_._peg_._2425, 1390384_._3_._peg_._70

Subsystem: Transport